One subsystem of Path2Models BMID000000142608, a genome-scale metabolic model of Listeria monocytogenes 07PF0776: 4 reactions and 1 gene.
The model assigns no subsystems; reactions are grouped by the KEGG pathway of their KEGG reaction, so a group may be only a fragment of its pathway. Arrows are two-way because the pipeline did not curate directions.

- 15-cis-phytoene + an oxidized electron acceptor <=> all-trans-phytofluene + AH2 in the intracellular. 15-cis-phytoene:acceptor oxidoreductase (EC 1.3.99.-, 1.3.99.28, 1.3.99.29, 1.3.99.30, 1.3.99.31), encoded by MUO_05275.
- all-trans-zeta-carotene + AH2 <=> all-trans-phytofluene + an oxidized electron acceptor in the intracellular. 15-cis-phytoene:acceptor oxidoreductase (EC 1.3.5.5, 1.3.99.-, 1.3.99.28, 1.3.99.29, 1.3.99.30, 1.3.99.31), encoded by MUO_05275.
- 2 H2O + lycopene + an oxidized electron acceptor <=> AH2 + dioxygen + neurosporene in the intracellular. Neurosporene, hydrogen-donor:oxygen oxidoreductase (EC 1.3.5.6, 1.3.99.26, 1.3.99.30, 1.3.99.31), encoded by MUO_05275.
- 2 H2O + an oxidized electron acceptor + neurosporene <=> all-trans-zeta-carotene + AH2 + dioxygen in the intracellular. zeta-Carotene, hydrogen-donor:oxygen oxidoreductase (EC 1.3.5.6, 1.3.99.26, 1.3.99.28, 1.3.99.30, 1.3.99.31), encoded by MUO_05275.

Subsystem: Carotenoid biosynthesis